One subsystem of Path2Models BMID000000141548, a genome-scale metabolic model of Mycobacterium smegmatis (strain ATCC 700084 / mc(2)155): 47 reactions and 69 genes.
The model assigns no subsystems; reactions are grouped by the KEGG pathway of their KEGG reaction, so a group may be only a fragment of its pathway. Arrows are two-way because the pipeline did not curate directions.

- H(+) + L-glutamine zwitterion + ADP + phosphate ⇌ NH4(+) + ATP + L-glutamate in the intracellular. L-Glutamate:ammonia ligase (ADP-forming) (EC 6.3.1.2), encoded by MSMEG_2595 or MSMEG_3561 or MSMEG_3827 or MSMEG_3828 or MSMEG_4290 or MSMEG_4294 or MSMEG_5374 or MSMEG_6260 or MSMEG_6693 or MSMEG_3818.
- H2O + NAD(+) + L-glutamate ⇌ H(+) + NADH(2-) + NH4(+) + 2-oxoglutarate in the intracellular. L-glutamate:NAD+ oxidoreductase (deaminating) (EC 1.4.1.2, 1.4.1.3, 1.4.1.4), encoded by MSMEG_4699 or MSMEG_5442 or MSMEG_3226 or MSMEG_6458.
- H2O + NADP(+) + L-glutamate ⇌ H(+) + NH4(+) + 2-oxoglutarate + NADPH in the intracellular. L-Glutamate:NADP+ oxidoreductase (deaminating) (EC 1.4.1.13, 1.4.1.2, 1.4.1.3, 1.4.1.4), encoded by MSMEG_5442 or MSMEG_3226 or MSMEG_4699 or MSMEG_6458.
- 2-oxoglutarate + N(2)-acetyl-L-ornithine zwitterion ⇌ 2-acetamido-5-oxopentanoate + L-glutamate in the intracellular. N2-Acetyl-L-ornithine:2-oxoglutarate aminotransferase (EC 2.6.1.11), encoded by MSMEG_3773.
- H(+) + N-acetyl-L-gamma-glutamyl phosphate(3-) + NADPH ⇌ 2-acetamido-5-oxopentanoate + NADP(+) + phosphate in the intracellular. N-acetyl-L-glutamate-5-semialdehyde:NADP+ 5-oxidoreductase (phosphrylating) (EC 1.2.1.38), encoded by MSMEG_3776.
- 2 H2O + (S)-1-pyrroline-5-carboxylate + NADP(+) ⇌ H(+) + NADPH + L-glutamate in the intracellular. (S)-1-pyrroline-5-carboxylate:NADP+ oxidoreductase (EC 1.5.1.12), encoded by MSMEG_5119.
- H2O + L-glutamine zwitterion ⇌ NH4(+) + L-glutamate in the intracellular. L-Glutamine amidohydrolase (EC 1.4.1.13, 1.4.7.1, 3.5.1.2, 3.5.1.38, 4.3.3.6, 6.3.5.4, 6.3.5.5), encoded by MSMEG_3818 or MSMEG_2595 or MSMEG_3561 or MSMEG_3827 or MSMEG_3828 or MSMEG_4290 or MSMEG_4294 or MSMEG_5374 or MSMEG_6260 or MSMEG_6693.
- 2 H2O + (S)-1-pyrroline-5-carboxylate + NAD(+) ⇌ H(+) + NADH(2-) + L-glutamate in the intracellular. (S)-1-pyrroline-5-carboxylate:NAD+ oxidoreductase (EC 1.5.1.-, 1.5.1.12), encoded by MSMEG_5119.
- H(+) + CoA + N-acetyl-L-glutamate(2-) ⇌ acetyl-CoA(4-) + L-glutamate in the intracellular. acetyl-CoA:L-glutamate N-acetyltransferase (EC 2.1.4.1, 2.3.1.1), encoded by MSMEG_2691 or MSMEG_3775.
- L-ornithinium(1+) + N-acetyl-L-glutamate(2-) ⇌ N(2)-acetyl-L-ornithine zwitterion + L-glutamate in the intracellular. N2-Acetyl-L-ornithine:L-glutamate N-acetyltransferase (EC 2.3.1.35), encoded by MSMEG_3775 or MSMEG_3397.
- H2O + N(2)-acetyl-L-ornithine zwitterion ⇌ L-ornithinium(1+) + acetate in the intracellular. N2-Acetyl-L-ornithine amidohydrolase (EC 3.5.1.14, 3.5.1.16), encoded by MSMEG_3397 or MSMEG_3775.
- H(+) + L-citrulline zwitterion + phosphate ⇌ L-ornithinium(1+) + carbamoyl phosphate(2-) in the intracellular. Carbamoyl-phosphate:L-ornithine carbamoyltransferase (EC 2.1.3.3), encoded by MSMEG_3772 or MSMEG_4750.
- L-ornithinium(1+) + 2-oxoglutarate ⇌ L-glutamic 5-semialdehyde zwitterion + L-glutamate in the intracellular. L-Ornithine:2-oxo-acid aminotransferase (EC 2.6.1.13), encoded by MSMEG_1413.
- H2O + L-glutamic 5-semialdehyde zwitterion + NAD(+) ⇌ 2 H(+) + NADH(2-) + L-glutamate in the intracellular. L-Glutamate 5-semialdehyde:NAD+ oxidoreductase (EC 1.5.1.12), encoded by MSMEG_5119.
- ATP + L-glutamate ⇌ L-gamma-glutamyl phosphate(2-) + ADP in the intracellular. ATP:L-glutamate 5-phosphotransferase (EC 2.7.2.11), encoded by MSMEG_4621.
- H(+) + L-gamma-glutamyl phosphate(2-) + NADPH ⇌ L-glutamic 5-semialdehyde zwitterion + NADP(+) + phosphate in the intracellular. L-glutamate-5-semialdehyde:NADP+ 5-oxidoreductase (phosphorylating) (EC 1.2.1.41), encoded by MSMEG_4584.
- 2 H(+) + (S)-1-pyrroline-5-carboxylate + NADPH ⇌ L-proline + NADP(+) in the intracellular. L-Proline:NADP+ 5-oxidoreductase (EC 1.5.1.2), encoded by MSMEG_0943 or MSMEG_5117.
- H(+) + H(+) + NADPH + 1-pyrroline-3-hydroxy-5-carboxylate ⇌ NADP(+) + trans-4-hydroxy-L-proline zwitterion in the intracellular. trans-4-Hydroxy-L-proline:NADP+ 5-oxidoreductase (EC 1.5.1.12, 1.5.1.2), encoded by MSMEG_0943.
- H(+) + H(+) + NADH(2-) + 1-pyrroline-3-hydroxy-5-carboxylate ⇌ NAD(+) + trans-4-hydroxy-L-proline zwitterion in the intracellular. trans-4-Hydroxy-L-proline:NAD+ 5-oxidoreductase (EC 1.5.1.12, 1.5.1.2), encoded by MSMEG_0943.
- H(+) + FADH2 + 1-pyrroline-3-hydroxy-5-carboxylate ⇌ trans-4-hydroxy-L-proline zwitterion + FAD in the intracellular. trans-4-Hydroxy-L-proline:(acceptor) oxidoreductase (EC 1.5.-.-, 1.5.1.12, 1.5.99.8), encoded by MSMEG_0943.
- H(+) + H(+) + NADH(2-) + (S)-1-pyrroline-5-carboxylate ⇌ L-proline + NAD(+) in the intracellular. L-Proline:NAD+ 5-oxidoreductase (EC 1.5.1.2, 1.5.99.8), encoded by MSMEG_0943 or MSMEG_5117.
- 2 H2O + NAD(+) + 1-pyrroline-3-hydroxy-5-carboxylate ⇌ H(+) + NADH(2-) + 4-hydroxy-L-glutamate(1-) in the intracellular. L-1-Pyrroline-3-hydroxy-5-carboxylate:NAD+ oxidoreductase (EC 1.5.1.-, 1.5.1.12), encoded by MSMEG_5119.
- 2 H2O + NADP(+) + 1-pyrroline-3-hydroxy-5-carboxylate ⇌ H(+) + 4-hydroxy-L-glutamate(1-) + NADPH in the intracellular. L-1-Pyrroline-3-hydroxy-5-carboxylate:NADP+ oxidoreductase (EC 1.5.1.12), encoded by MSMEG_5119.
- H2O + L-4-hydroxyglutamate semialdehyde + NAD(+) ⇌ 2 H(+) + NADH(2-) + 4-hydroxy-L-glutamate(1-) in the intracellular. L-erythro-4-Hydroxyglutamate:NAD+ oxidoreductase (EC 1.5.1.12, 1.5.99.8), encoded by MSMEG_5119 or MSMEG_5117.
- H2O + 4-ammoniobutanal + NAD(+) ⇌ 2 H(+) + NADH(2-) + 4-aminobutanoate in the intracellular. 4-aminobutanal:NAD+ 1-oxidoreductase (EC 1.2.1.-, 1.2.1.19, 1.2.1.3), encoded by MSMEG_0455 or MSMEG_0900 or MSMEG_1158 or MSMEG_1461 or MSMEG_1543 or MSMEG_1762 or MSMEG_2597 or MSMEG_5859 or MSMEG_6297 or MSMEG_6687.
- H2O + 4-ammoniobutanal + NADP(+) ⇌ 2 H(+) + 4-aminobutanoate + NADPH in the intracellular. 4-Aminobutyraldehyde:NAD+ oxidoreductase (EC 1.2.1.3), encoded by MSMEG_0455 or MSMEG_0900 or MSMEG_1158 or MSMEG_1461 or MSMEG_1543 or MSMEG_1762 or MSMEG_2597 or MSMEG_5859 or MSMEG_6297 or MSMEG_6687.
- 2 H(+) + NADH(2-) + 4-acetamidobutanoate ⇌ 4-acetamidobutanal + H2O + NAD(+) in the intracellular. N4-Acetylaminobutanal:NAD+ oxidoreductase (EC 1.2.1.3), encoded by MSMEG_0455 or MSMEG_0900 or MSMEG_1158 or MSMEG_1461 or MSMEG_1543 or MSMEG_1762 or MSMEG_2597 or MSMEG_5859 or MSMEG_6297 or MSMEG_6687.
- H(+) + NH4(+) + 4-acetamidobutanal + hydrogen peroxide ⇌ H(+) + N-acetylputrescinium + H2O + dioxygen in the intracellular. N-Acetylputrescine:oxygen oxidoreductase(deaminating)(flavin-containing) (EC 1.4.3.4), encoded by MSMEG_2035.
- 4 H2O + 2 L-citrulline zwitterion + 2 nitric oxide + 3 NADP(+) ⇌ H(+) + 4 dioxygen + 3 NADPH + 2 L-argininium(1+) in the intracellular. L-Arginine,NADPH:oxygen oxidoreductase (nitric-oxide-forming) (EC 1.14.13.165, 1.14.13.39), encoded by MSMEG_1409 or MSMEG_5448.
- L-argininium(1+) + fumarate(2-) ⇌ (N(omega)-L-arginino)succinate(1-) in the intracellular. 2-(Nomega-L-arginino)succinate arginine-lyase (fumarate-forming) (EC 4.3.2.1), encoded by MSMEG_3769.
- H(+) + diphosphate(3-) + AMP + (N(omega)-L-arginino)succinate(1-) ⇌ L-citrulline zwitterion + ATP + L-aspartate(1-) in the intracellular. L-Citrulline:L-aspartate ligase (AMP-forming) (EC 6.3.4.5), encoded by MSMEG_3770.
- H2O + L-argininium(1+) ⇌ NH4(+) + L-citrulline zwitterion in the intracellular. L-Arginine iminohydrolase (EC 3.5.3.15, 3.5.3.6), encoded by MSMEG_1409 or MSMEG_5448.
- H2O + N-acetyl-L-citrullinate ⇌ L-citrulline zwitterion + acetate in the intracellular. N-acetyl-L-citrulline amidohydrolase (EC 3.5.1.16, 3.5.1.-), encoded by MSMEG_3397.
- 2 H(+) + urea + H2O ⇌ CO(2) + 2 NH4(+) in the intracellular. Urea amidohydrolase (EC 3.5.1.5), encoded by MSMEG_1093 or MSMEG_1094 or MSMEG_3625 or MSMEG_3626 or MSMEG_3627.
- H(+) + L-argininium(1+) ⇌ CO(2) + agmatinium(2+) in the intracellular. L-arginine carboxy-lyase (agmatine-forming) (EC 4.1.1.19), encoded by MSMEG_0266.
- H2O + agmatinium(2+) ⇌ urea + putrescine in the intracellular. Agmatine amidinohydrolase (EC 3.5.3.11), encoded by MSMEG_1072 or MSMEG_3535 or MSMEG_4374 or MSMEG_4459.
- 2 H(+) + N-carbamoylputrescinium(1+) + H2O ⇌ putrescine + CO(2) + NH4(+) in the intracellular. N-Carbamoylputrescine amidohydrolase (EC 3.5.1.53), encoded by MSMEG_0443 or MSMEG_3555.
- 3 H(+) + urea-1-carboxylate + H2O ⇌ 2 CO(2) + 2 NH4(+) in the intracellular. urea-1-carboxylate amidohydrolase (EC 3.5.1.54), encoded by MSMEG_2189.
- H2O + 4-guanidiniumylbutanamide(1+) ⇌ 4-guanidinobutanoic acid zwitterion + NH4(+) in the intracellular. 4-Guanidinobutanamide amidohydrolase (EC 3.5.1.4), encoded by MSMEG_0485 or MSMEG_1090 or MSMEG_2521 or MSMEG_3970 or MSMEG_4492.
- H2O + agmatinium(2+) ⇌ N-carbamoylputrescinium(1+) + NH4(+) in the intracellular. Agmatine iminohydrolase (EC 3.5.3.12), encoded by MSMEG_0444.
- H(+) + creatinine + H2O ⇌ NH4(+) + N-methylhydantoin in the intracellular. Creatinine iminohydrolase (EC 3.5.4.1, 3.5.4.21), encoded by MSMEG_4687.
- 2 H(+) + N-carbamoylsarcosinate + ADP + phosphate ⇌ N-methylhydantoin + 2 H2O + ATP in the intracellular. N-Methylimidazolidine-2,4-dione amidohydrolase (ATP-hydrolysing) (EC 3.5.2.14), encoded by MSMEG_3973.
- H(+) + AH2 + (S)-1-pyrroline-5-carboxylate ⇌ L-proline + an oxidized electron acceptor in the intracellular. L-proline:(acceptor) oxidoreductase (EC 1.5.99.8), encoded by MSMEG_5117 or MSMEG_0943.
- H2O + a peptide ⇌ L-proline + a peptide in the intracellular. R00135 (EC 3.4.11.5), encoded by MSMEG_2681.
- ATP + N-acetyl-L-glutamate(2-) ⇌ N-acetyl-L-gamma-glutamyl phosphate(3-) + ADP in the intracellular. ATP:N-acetyl-L-glutamate 5-phosphotransferase (EC 2.7.2.8), encoded by MSMEG_3774.
- pyruvate + glyoxylate ⇌ D-4-hydroxy-2-oxoglutarate in the intracellular. D-4-Hydroxy-2-oxoglutarate glyoxylate-lyase (EC 4.1.1.3, 4.1.2.14, 4.1.3.16), encoded by MSMEG_0312 or MSMEG_3788.
- creatinine + H2O ⇌ creatine zwitterion in the intracellular. Creatinine amidohydrolase (EC 3.5.2.10), encoded by MSMEG_1425 or MSMEG_6870.

Subsystem: Arginine and proline metabolism